One subsystem of bin36.mdl (vicru93/Community-scale-metabolic-modelling-in-AD), a genome-scale metabolic model of an organism or community that the file does not name: 4 reactions and 6 genes.
The model file names no subsystems; reactions are grouped by the subsystem or pathway that their identifiers have in BiGG, VMH, KEGG or MetaCyc, so a group may be only a fragment of its pathway.

1. L-Isoleucine:2-oxoglutarate aminotransferase, EC 2.6.1.42
   2-Oxoglutarate + L-Isoleucine <=> L-Glutamate + 3MOP  (cytosol)
   Genes: bin36_SPAdes_re-assembly_contigs.fa_assembly.RAST.CDS.2641_mRNA and bin36_SPAdes_re-assembly_contigs.fa_assembly.RAST.CDS.2641 and bin36_SPAdes_re-assembly_contigs.fa_assembly.RAST.CDS.1957 and bin36_SPAdes_re-assembly_contigs.fa_assembly.RAST.CDS.1957_mRNA

2. L-Valine:2-oxoglutarate aminotransferase, EC 2.6.1.42, 2.6.1.6
   2-Oxoglutarate + L-Valine <=> L-Glutamate + 3-Methyl-2-oxobutanoate  (cytosol)
   Genes: bin36_SPAdes_re-assembly_contigs.fa_assembly.RAST.CDS.2641_mRNA and bin36_SPAdes_re-assembly_contigs.fa_assembly.RAST.CDS.2641 and bin36_SPAdes_re-assembly_contigs.fa_assembly.RAST.CDS.1957 and bin36_SPAdes_re-assembly_contigs.fa_assembly.RAST.CDS.1957_mRNA

3. L-Leucine:2-oxoglutarate aminotransferase, EC 2.6.1.42, 2.6.1.6, 2.6.1.67
   2-Oxoglutarate + L-Leucine <=> L-Glutamate + 4MOP  (cytosol)
   Genes: bin36_SPAdes_re-assembly_contigs.fa_assembly.RAST.CDS.2641_mRNA and bin36_SPAdes_re-assembly_contigs.fa_assembly.RAST.CDS.2641 and bin36_SPAdes_re-assembly_contigs.fa_assembly.RAST.CDS.1957 and bin36_SPAdes_re-assembly_contigs.fa_assembly.RAST.CDS.1957_mRNA

4. acetyl-CoA:propanoyl-CoA 2-C-acetyltransferase, EC 2.3.1.16, 2.3.1.9
   Acetyl-CoA + Propionyl-CoA <=> CoA + 2-Methylacetoacetyl-CoA  (cytosol)
   Genes: bin36_SPAdes_re-assembly_contigs.fa_assembly.RAST.CDS.2257_mRNA and bin36_SPAdes_re-assembly_contigs.fa_assembly.RAST.CDS.2257

Subsystem: Valine, leucine and isoleucine degradation